One subsystem of filtered-Reactions.tbl (DriesClose/Validation-PaRMMoSaHN), a genome-scale metabolic model of an organism or community that the file does not name: 3 reactions and 1 gene.

1. Allantoin amidohydrolase, EC 3.5.2.5
   H2O + Allantoin -> Allantoate  (cytosol)
   Genes: KDHFCO_07845

2. Allantoin amidohydrolase, EC 3.5.2.5
   H2O + (R)-Allantoin -> Allantoate  (cytosol)
   Genes: KDHFCO_07845

3. (S)(+)-Allantoin amidohydrolase, EC 3.5.2.5
   H2O + (S)-(+)-allantoin -> Allantoate  (cytosol)
   Genes: KDHFCO_07845

Subsystem: allantoin degradation to ureidoglycolate II (ammonia producing)